Pyruvate metabolism - Bacillus cereus Q1
KEGG pathway bcq00620
Organism: Bacillus cereus Q1 (Prokaryotes > Bacteria > Bacilli > Bacillus)
Projected from a reference pathway through KEGG orthologs, so not all of it need apply to this organism.
Class: Metabolism > Carbohydrate metabolism

Pyruvate oxidation, pyruvate => acetyl-CoA (module M00307, complete in this genome):
1) Pyruvate + Thiamin diphosphate => 2-(alpha-Hydroxyethyl)thiamine diphosphate. Pyruvate + Thiamin diphosphate <=> 2-(alpha-Hydroxyethyl)thiamine diphosphate + CO2 (R00014, EC 1.2.4.1). Catalysed by pyruvate dehydrogenase E1 component subunit alpha: pdhA (BCQ_3761); pyruvate dehydrogenase E1 component subunit beta: pdhB (BCQ_3760).
2) 2-(alpha-Hydroxyethyl)thiamine diphosphate + Enzyme N6-(lipoyl)lysine <=> [Dihydrolipoyllysine-residue acetyltransferase] S-acetyldihydrolipoyllysine + Thiamin diphosphate (R03270, EC 1.2.4.1). Catalysed by pyruvate dehydrogenase E1 component subunit alpha: pdhA; pyruvate dehydrogenase E1 component subunit beta: pdhB.
3) [Dihydrolipoyllysine-residue acetyltransferase] S-acetyldihydrolipoyllysine <=> Acetyl-CoA + Enzyme N6-(dihydrolipoyl)lysine. Acetyl-CoA + Enzyme N6-(dihydrolipoyl)lysine <=> CoA + [Dihydrolipoyllysine-residue acetyltransferase] S-acetyldihydrolipoyllysine (R02569, EC 2.3.1.12). Catalysed by pyruvate dehydrogenase E2 component (dihydrolipoyllysine-residue acetyltransferase): acoC (BCQ_2615), pdhC (BCQ_3759).
  Alternative to steps 1-3: Pyruvate => Acetyl-CoA. Pyruvate + CoA + NAD+ <=> Acetyl-CoA + CO2 + NADH + H+ (R00209, EC 1.2.1.104). Catalysed by pyruvate dehydrogenase E1 component subunit alpha: pdhA; pyruvate dehydrogenase E1 component subunit beta: pdhB; dihydrolipoyl dehydrogenase: acoL (BCQ_2614), pdhD (BCQ_3758), bfmbC (BCQ_3950); pyruvate dehydrogenase E2 component (dihydrolipoyllysine-residue acetyltransferase): acoC, pdhC. Alternatively: 2 Reduced ferredoxin + Acetyl-CoA + CO2 + 2 H+ <=> 2 Oxidized ferredoxin + Pyruvate + CoA (R01196, EC 1.2.7.11). Catalysed by 2-oxoglutarate/2-oxoacid ferredoxin oxidoreductase subunit alpha: BCQ_3560; 2-oxoglutarate/2-oxoacid ferredoxin oxidoreductase subunit beta: porB (BCQ_3559).
4) Enzyme N6-(dihydrolipoyl)lysine <=> Enzyme N6-(lipoyl)lysine. Enzyme N6-(dihydrolipoyl)lysine + NAD+ <=> Enzyme N6-(lipoyl)lysine + NADH + H+ (R07618, EC 1.8.1.4). Catalysed by dihydrolipoyl dehydrogenase: acoL, pdhD, bfmbC.

Phosphate acetyltransferase-acetate kinase pathway, acetyl-CoA => acetate (module M00579, complete in this genome):
1) Acetyl-CoA <=> Acetyl phosphate. Acetyl-CoA + Orthophosphate <=> CoA + Acetyl phosphate (R00230, EC 2.3.1.8). Catalysed by phosphate acetyltransferase: pta (BCQ_5228).
2) Acetyl phosphate <=> Acetate. ATP + Acetate <=> ADP + Acetyl phosphate (R00315, EC 2.7.2.1). Catalysed by acetate kinase: ackA (BCQ_4453).

Further reactions:
  Oxaloacetate <=> (S)-Malate. (S)-Malate + NAD+ <=> Oxaloacetate + NADH + H+ (R00342, EC 1.1.1.37). Catalysed by malate dehydrogenase: mdh (BCQ_4396).
  Phosphoenolpyruvate => Pyruvate. ATP + Pyruvate <=> ADP + Phosphoenolpyruvate (R00200, EC 2.7.1.40). Catalysed by pyruvate kinase: pykA (BCQ_3137), pykA (BCQ_4402).
  Pyruvate => Acetyl phosphate. Pyruvate + Orthophosphate + Oxygen <=> Acetyl phosphate + Hydrogen peroxide + CO2 (R00207, EC 1.2.3.3). Catalysed by pyruvate oxidase: ydaP (BCQ_2322).
  Acetyl-CoA + Formate <=> Pyruvate. Acetyl-CoA + Formate <=> CoA + Pyruvate (R00212, EC 2.3.1.54). Catalysed by formate C-acetyltransferase: pflB (BCQ_0537).
  Acetate <=> Acetyl adenylate. ATP + Acetate <=> Diphosphate + Acetyl adenylate (R00316, EC 6.2.1.1). Catalysed by acetyl-CoA synthetase: acs (BCQ_2431), acsA (BCQ_4461), acsA (BCQ_4478).
  Acetyl adenylate <=> Acetyl-CoA. Acetyl adenylate + CoA <=> AMP + Acetyl-CoA (R00236, EC 6.2.1.1). Catalysed by acetyl-CoA synthetase: acs, acsA.
  Acetyl-CoA => Acetoacetyl-CoA. 2 Acetyl-CoA <=> CoA + Acetoacetyl-CoA (R00238, EC 2.3.1.9). Catalysed by acetyl-CoA C-acetyltransferase: BCQ_3424, thl (BCQ_3813), atoB (BCQ_5185).
  Acetyl-CoA => (S)-Malate. (S)-Malate + CoA <=> Acetyl-CoA + H2O + Glyoxylate (R00472, EC 2.3.3.9). Catalysed by malate synthase: aceB (BCQ_1191).
  (S)-Malate <=> Pyruvate. (S)-Malate + NAD+ <=> Pyruvate + CO2 + NADH + H+ (R00214, EC 1.1.1.38). Catalysed by malate dehydrogenase (oxaloacetate-decarboxylating): sfcA (BCQ_0645), ykwA (BCQ_1813), mdh (BCQ_4407).
  Pyruvate => Oxaloacetate. ATP + Pyruvate + HCO3- <=> ADP + Orthophosphate + Oxaloacetate (R00344, EC 6.4.1.1). Catalysed by pyruvate carboxylase: pyc (BCQ_3735).
  Acetate <=> Acetyl-CoA. Succinyl-CoA + Acetate <=> Acetyl-CoA + Succinate (R10343, EC 2.8.3.18). Catalysed by succinyl-CoA:acetate CoA-transferase: BCQ_1863.
  Acetyl-CoA => Malonyl-CoA. ATP + Acetyl-CoA + HCO3- <=> ADP + Orthophosphate + Malonyl-CoA (R00742, EC 6.4.1.2). Catalysed by acetyl-CoA carboxylase, biotin carboxylase subunit: pcc (BCQ_2426), accC (BCQ_3970); acetyl-CoA carboxylase carboxyl transferase subunit alpha: accA (BCQ_4404); acetyl-CoA carboxylase carboxyl transferase subunit beta: accD (BCQ_4405); acetyl-CoA carboxylase biotin carboxyl carrier protein: accB (BCQ_2427), accB (BCQ_3971).
  Acetyl-CoA => alpha-Isopropylmalate. alpha-Isopropylmalate + CoA <=> Acetyl-CoA + 3-Methyl-2-oxobutanoic acid + H2O (R01213, EC 2.3.3.13). Catalysed by 2-isopropylmalate synthase: leuA (BCQ_1473).
  (R)-Lactate => Pyruvate. (R)-Lactate + 2 Ferricytochrome c <=> Pyruvate + 2 Ferrocytochrome c + 2 H+ (R00197, EC 1.1.2.4). Catalysed by D-lactate dehydrogenase (cytochrome): BCQ_3311.
  Oxaloacetate <=> Phosphoenolpyruvate. ATP + Oxaloacetate <=> ADP + Phosphoenolpyruvate + CO2 (R00341, EC 4.1.1.49). Catalysed by phosphoenolpyruvate carboxykinase (ATP): pckA (BCQ_4583).
  Phosphoenolpyruvate => Pyruvate. Nucleoside triphosphate + Pyruvate <=> NDP + Phosphoenolpyruvate (R02320, EC 2.7.1.40). Catalysed by pyruvate kinase: pykA.
  (S)-Malate <=> Fumarate. (S)-Malate <=> Fumarate + H2O (R01082, EC 4.2.1.2). Catalysed by fumarate hydratase, class I: fumA (BCQ_0512); fumarate hydratase, class II: fumC (BCQ_1780).
  (S)-Malate <=> Oxaloacetate. (S)-Malate + FAD <=> Oxaloacetate + FADH2 (R01257, EC 1.1.5.4). Catalysed by malate dehydrogenase (quinone): mqo (BCQ_2795).
  (S)-Lactate <=> Pyruvate. (S)-Lactate + NAD+ <=> Pyruvate + NADH + H+ (R00703, EC 1.1.1.27). Catalysed by L-lactate dehydrogenase: ldh (BCQ_1914), ldhP (BCQ_4689), ldhB (BCQ_4814).
  Acetaldehyde <=> Acetyl-CoA. Acetaldehyde + CoA + NAD+ <=> Acetyl-CoA + NADH + H+ (R00228, EC 1.2.1.10). Catalysed by acetaldehyde dehydrogenase / alcohol dehydrogenase: BCQ_4155.
  Acetaldehyde <=> Acetate. Acetaldehyde + NAD+ + H2O <=> Acetate + NADH + H+ (R00710, EC 1.2.1.3). Catalysed by aldehyde dehydrogenase (NAD+): ywdH (BCQ_1358), aldA (BCQ_2670), dhaS (BCQ_3348).
  Ethanol <=> Acetaldehyde. Ethanol + NAD+ <=> Acetaldehyde + NADH + H+ (R00754, EC 1.1.1.1). Catalysed by S-(hydroxymethyl)glutathione dehydrogenase / alcohol dehydrogenase: adhB (BCQ_2941), BCQ_PI181; acetaldehyde dehydrogenase / alcohol dehydrogenase: BCQ_4155; alcohol dehydrogenase, propanol-preferring: adhB (BCQ_2203).
  (R)-S-Lactoylglutathione => (R)-Lactate. (R)-S-Lactoylglutathione + H2O <=> Glutathione + (R)-Lactate (R01736, EC 3.1.2.6). Catalysed by hydroxyacylglutathione hydrolase: BCQ_4047.
  Methylglyoxal <=> (S)-Lactaldehyde. (S)-Lactaldehyde + NADP+ <=> Methylglyoxal + NADPH + H+ (R02260, EC 1.1.1.283). Catalysed by methylglyoxal/glyoxal reductase: BCQ_0219, BCQ_3196, BCQ_3888, BCQ_4882.
  (R)-S-Lactoylglutathione <=> Methylglyoxal. (R)-S-Lactoylglutathione <=> Glutathione + Methylglyoxal (R02530, EC 4.4.1.5). Catalysed by lactoylglutathione lyase: BCQ_2088, gloA (BCQ_3028), BCQ_3151, glxI (BCQ_5044).

Other genes on the map:
  BCQ_4725: D-isomer specific 2-hydroxyacid dehydrogenase family protein; possible gluconate 2-dehydrogenase [K00090; EC 1.1.1.79, 1.1.1.81, 1.1.1.215]
  BCQ_1210: fumarylacetoacetate hydrolase family protein [K29029; EC 5.3.2.2]

Modules complete in this genome:
  Phosphate acetyltransferase-acetate kinase pathway, acetyl-CoA => acetate (M00579)
  Pyruvate oxidation, pyruvate => acetyl-CoA (M00307)
